Sulfur Metabolism (Propanesulfonate) (SMP0442534)

Organism: Bacteroides sp. 9_1_42FAA
Category: Metabolite Pathway / Metabolic
Propagated by homology from SMP0000941

Summary:
The sulfur metabolism pathway starts in three possible ways. The first is the uptake of sulfate through an active transport reaction via a sulfate transport system containing an ATP-binding protein which hydrolyses ATP. Sulfate is converted by the sulfate adenylyltransferase enzymatic complex to adenosine phosphosulfate through the addition of adenine from a molecule of ATP, along with one phosphate group. Adenosine phosphosulfate is further converted to phoaphoadenosine phosphosulfate through an ATP hydrolysis and dehydrogenation reaction by the adenylyl-sulfate kinase. Phoaphoadenosine phosphosulfate is finally dehydrogenated and converted to sulfite by phosphoadenosine phosphosulfate reductase. This reaction requires magnesium, and adenosine 3',5'-diphosphate is the bi-product. A thioredoxin is also oxidized. Sulfite can also be produced from the dehydrogenation of cyanide along with the conversion of thiosulfate to thiocyanate by the thiosulfate sulfurtransferase enzymatic complex. Sulfite next undergoes a series of reactions that lead to the production of pyruvic acid, which is a precursor for pathways such as gluconeogenesis. The first reaction in this series is the conversion of sulfite to hydrogen sulfide through hygrogenation and the deoxygenation of sulfite to form a water molecule. The reaction is catalyzed by the sulfite reductase [NADPH] flavoprotein alpha and beta components. Siroheme, 4Fe-4S, flavin mononucleotide, and FAD function as cofactors or prosthetic groups. Hydrogen sulfide next undergoes dehydrogenation in a reversible reaction to form L-Cysteine and acetic acid, via the cysteine synthase complex and the coenzyme pyridoxal 5'-phosphate. L-Cysteine is dehydrogenated and converted to 2-aminoacrylic acid (a bronsted acid) and hydrogen sulfide(which may be reused) by a larger enzymatic complex composed of cysteine synthase A/B, protein malY, cystathionine-β-lyase, and tryptophanase, along with the coenzyme pyridoxal 5'-phosphate. 2-aminoacrylic acid isomerizes to 2-iminopropanoate, which along with a water molecule and a hydrogen ion is lastly converted to pyruvic acid and ammonium in a spontaneous fashion. The second possible initial starting point for sulfur metabolism is the import of taurine(an alternate sulfur source) into the cytoplasm via the taurine ABC transporter complex. Taurine, oxoglutaric acid, and oxygen are converted to sulfite by the alpha-ketoglutarate-dependent taurine dioxygenase. Carbon dioxide, succinic acid, and aminoacetaldehyde are bi-products of this reaction. Sulfite next enters pyruvic acid synthesis as already described. The third variant of sulfur metabolism starts with the import of an alkyl sulfate, in this case 1-butanesulfonate, into the cytoplasm via an aliphatic sulfonate ABC transporter complex which hydrolyses ATP. 1-butanesulfonate is dehydrogenated and along with oxygen is converted to sulfite and betaine aldehyde by the FMNH2-dependent alkanesulfonate monooxygenase enzyme. Water and flavin mononucleotide(which is used in a subsequent reaction as a prosthetic group) are also produced. Sulfite is next converted to pyruvic acid by the process already described.